Cardiolipin Biosynthesis CL(12:0/15:0/15:1(11Z)/26:1(11Z)) (SMP0006037, PW006835)

Organism: Saccharomyces cerevisiae
Category: Metabolite Pathway / Metabolic

Description
The biosynthesis of cardiolipin (CL) begins in the endoplasmic reticulum. Glycerone phosphate interacts with an NADPH resulting in the release of NADP and glycerol 3-phosphate. Glycerol 3-phosphate reacts with glycerol-3-phosphate O-acyltransferase resulting in the release of 1-acyl-sn-glycerol 3-phosphate (lysophosphatidic acid or LysoPA). The resulting compound reacts with an acyl-CoA via lysophosphatidate acyltransferase, resulting in the release of a phosphatidic acid (PA or 1,2-diacyl-sn-glycerol 3-phosphate). Phosphatidic acid is transported to the mitochondrial outer membrane. Once in, it gets transported into the mitochondrial inner membrane. The phosphatidic acid reacts with cytidine triphosphate through a phosphatidate cytidyltransferase resulting in the release of a CDP-diacylglycerol (CDP-DG). The resulting compound reacts with a glycerol 3-phosphate through a CDP-diacylglycerol-glycerol-3-phosphate 3-phosphatidyltransferase resulting in the release of cytidine monophosphate and phosphatidylglycerophosphate (PGP). PGP reacts with phosphatidylglycerophosphatase GEP4 resulting in the release of phosphatidylglycerol (PG). PG reacts with a CDP-DG through a cardiolipin synthase resulting in the release of CL and cytidine monophosphate. Cardiolipin remodelling begins with the removal of an acyl chain to form 1-monolysocardiolipin (1-MLCL) via the lipase Cld1p. This is followed by the enzyme Taz1p transferring an acyl chain from a phospholipid (e.g. phosphatidylcholine) to reform cardiolipin.

Proteins
Glycerol-3-phosphate O-acyltransferase 2 (GPT2, P36148); Glycerol-3-phosphate O-acyltransferase 1 (SCT1, P32784); acyl-CoA:lyso-phospholipid acyltransferase (ALE1, Q08548); Probable 1-acyl-sn-glycerol-3-phosphate acyltransferase (SLC1, P33333); Lipase 4 (TGL4, P36165); Lysophosphatidic acid:oleoyl-CoA acyltransferase 1 (LOA1, Q06508); Lipase 5 (TGL5, Q12043); CDP-diacylglycerol--glycerol-3-phosphate 3-phosphatidyltransferase (PGS1, P25578); Phosphatidate cytidylyltransferase, mitochondrial (TAM41, P53230); Phosphatidylglycerophosphatase GEP4, mitochondrial (GEP4, P38812); Protein UPS1, mitochondrial (UPS1, Q05776); Mitochondrial distribution and morphology protein 34 (MDM34, P53083); Phosphatidate cytidylyltransferase (CDS1, P38221); Mitochondrial distribution and morphology protein 35 (MDM35, O60200); Maintenance of mitochondrial morphology protein 1 (MMM1, P41800); Mitochondrial distribution and morphology protein 10 (MDM10, P18409); Mitochondrial distribution and morphology protein 12 (MDM12, Q92328); Cardiolipin synthase (CMP-forming) (CRD1, Q07560); lipase Cldp1 (CENPK1137D_3078, N1P9W4); transacylase Taz1p (CENPK1137D_1833, N1NWI7)

Metabolites
(2E)-Hexadecenoyl-CoA; 1-MLCL(0:0/16:0/16:0/16:0); 1-palmitoylglycerol 3-phosphate; 2-MLCL(16:0/16:0/16:0/0:0); CDP-DG(12:0/15:0); CDP-DG(15:1(11Z)/26:1(11Z)); CL(12:0/15:0/15:1(11Z)/26:1(11Z)); Coenzyme A; Cytidine monophosphate; Cytidine triphosphate; Glycerol 3-phosphate; Glycerone phosphate; Hydrogen Ion; NADP; NADPH; PA(12:0/15:0); PG(16:0/16:0); PGP(16:0/16:0); Palmityl-CoA; Phosphate; Pyrophosphate; Water

Steps
1. Hydrogen Ion + Glycerone phosphate + NADPH => NADP + Glycerol 3-phosphate
2. (2E)-Hexadecenoyl-CoA + Glycerol 3-phosphate => Coenzyme A + 1-palmitoylglycerol 3-phosphate; enzyme: Glycerol-3-phosphate O-acyltransferase (GPT2, SCT1)
3. Palmityl-CoA + 1-palmitoylglycerol 3-phosphate => Coenzyme A + PA(12:0/15:0); enzyme: oleoyl-CoA: lysophosphatidate acyltransferase (LOA1, ALE1, TGL4, SLC1, TGL5)
4. Transport: PA(12:0/15:0) [Mitochondrial Outer Membrane] => PA(12:0/15:0) [Inner Membrane]; transporter: Ups1/Mdm35p heterodimer (UPS1, MDM35)
5. Transport: PA(12:0/15:0) [Endoplasmic Reticulum] => PA(12:0/15:0) [Mitochondrial Outer Membrane]; transporter: ERMES COMPLEX (MMM1, MDM12, MDM10, MDM34)
6. Cytidine triphosphate + Hydrogen Ion + PA(12:0/15:0) => CDP-DG(12:0/15:0) + Pyrophosphate; enzyme: Phosphatidate cytidylyltransferase (CDS1, TAM41); EC 2.7.7.41
7. CDP-DG(12:0/15:0) + Glycerol 3-phosphate => Cytidine monophosphate + PGP(16:0/16:0) + Hydrogen Ion; enzyme: CDP-diacylglycerol--glycerol-3-phosphate 3-phosphatidyltransferase (PGS1); EC 2.7.8.5
8. Water + PGP(16:0/16:0) => PG(16:0/16:0) + Phosphate; enzyme: Phosphatidylglycerophosphatase GEP4, mitochondrial (GEP4); EC 3.1.3.27
9. PG(16:0/16:0) + CDP-DG(15:1(11Z)/26:1(11Z)) => Cytidine monophosphate + Hydrogen Ion + CL(12:0/15:0/15:1(11Z)/26:1(11Z)); enzyme: Cardiolipin synthase (CMP-forming) (CRD1); EC 2.7.8.41
10. CL(12:0/15:0/15:1(11Z)/26:1(11Z)) => CL(12:0/15:0/15:1(11Z)/26:1(11Z)) (the change is not specified)
11. CL(12:0/15:0/15:1(11Z)/26:1(11Z)) => 1-MLCL(0:0/16:0/16:0/16:0); enzyme: lipase Cldp1 (CENPK1137D_3078)
12. 1-MLCL(0:0/16:0/16:0/16:0) => 2-MLCL(16:0/16:0/16:0/0:0)
13. 2-MLCL(16:0/16:0/16:0/0:0) => 2-MLCL(16:0/16:0/16:0/0:0) (the change is not specified)
14. 2-MLCL(16:0/16:0/16:0/0:0) => CL(12:0/15:0/15:1(11Z)/26:1(11Z)); enzyme: transacylase Taz1p (CENPK1137D_1833)

References
PMID 8196651, PMID 7961476, PMID 15210723, PMID 7476212, PMID 8789261, PMID 9169874, PMID 11544256, PMID 8196765, PMID 24374639, PMID 7608137, PMID 1332308, PMID 8972579, PMID 8203164